methylglyoxal degradation III in an organism or community that the file does not name
Subsystem of HB (cumbof/muODE), a genome-scale metabolic model of an organism or community that the file does not name. It holds 27 reactions and 2 genes.

1. Glycerol:NAD+ oxidoreductase (rxn00763_c0), EC 1.1.1.21
   NAD + Glycerol <-> H+ + NADH + D-Glyceraldehyde  (cytosol)
   Genes: DS996843_1_22 or DS996846_1_111

2. Glycerol:NADP+ oxidoreductase (rxn00765_c0), EC 1.1.1.21
   NADP + Glycerol <-> H+ + NADPH + D-Glyceraldehyde  (cytosol)
   Genes: DS996843_1_22 or DS996846_1_111

3. Xylitol:NADP+ oxidoreductase (rxn01043_c0), EC 1.1.1.21
   NADP + Xylitol <-> H+ + NADPH + Xylose  (cytosol)
   Genes: DS996843_1_22

4. L-Arabitol:NAD+ 1-oxidoreductase (rxn01290_c0), EC 1.1.1.21
   NAD + L-Lyxitol <-> H+ + NADH + L-Arabinose  (cytosol)
   Genes: DS996843_1_22

5. L-Arabitol:NADP+ 1-oxidoreductase (rxn01291_c0), EC 1.1.1.21
   NADP + L-Lyxitol <-> H+ + NADPH + L-Arabinose  (cytosol)
   Genes: DS996843_1_22

6. D-Glucitol:NADP+ 1-oxidoreductase (rxn01310_c0), EC 1.1.1.21
   NADP + Sorbitol <-> H+ + NADPH + D-Glucose  (cytosol)
   Genes: DS996843_1_22

7. Propane-1,2-diol:NAD+ 1-oxidoreductase (rxn01879_c0), EC 1.1.1.21
   NADP + 1,2-Propanediol <-> H+ + NADPH + Lactaldehyde  (cytosol)
   Genes: DS996843_1_22

8. Lactaldehyde:NAD+ 1-oxidoreductase (rxn01835_c0), EC 1.1.1.21
   NAD + Lactaldehyde <-> H+ + NADH + 2-Oxopropanal  (cytosol)
   Genes: DS996843_1_22

9. (R)-Lactaldehyde:NAD+ oxidoreductase (rxn01831_c0), EC 1.1.1.21
   NAD + D-Lactaldehyde <-> H+ + NADH + 2-Oxopropanal  (cytosol)
   Genes: DS996843_1_22

10. aldose reductase (methylglyoxal) (rxn01832_c0), EC 1.1.1.21
   H+ + NADPH + 2-Oxopropanal <-> NADP + Acetol  (cytosol)
   Genes: DS996843_1_22

11. Lactaldehyde:NAD+ 1-oxidoreductase (rxn15341_c0), EC 1.1.1.21
   NAD + L-Lactaldehyde <-> H+ + NADH + 2-Oxopropanal  (cytosol)
   Genes: DS996843_1_22

12. Alditol:NAD+ 1-oxidoreductase (rxn06252_c0), EC 1.1.1.21
   NAD + Alditol <-> H+ + NADH + Aldose  (cytosol)
   Genes: DS996843_1_22

13. Alditol:NADP+ 1-oxidoreductase (rxn06253_c0), EC 1.1.1.21
   NADP + Alditol <-> H+ + NADPH + Aldose  (cytosol)
   Genes: DS996843_1_22

14. galactitol:NAD+ 1-oxidoreductase (rxn11551_c0), EC 1.1.1.21
   H+ + NADH + Galactose <-> NAD + Dulcose  (cytosol)
   Genes: DS996843_1_22

15. galactitol:NADP+ 1-oxidoreductase (rxn11552_c0), EC 1.1.1.21
   H+ + NADPH + Galactose <-> NADP + Dulcose  (cytosol)
   Genes: DS996843_1_22

16. galactitol:NAD+ 1-oxidoreductase (rxn15122_c0), EC 1.1.1.21
   H+ + NADH + beta D-Galactose <-> NAD + Dulcose  (cytosol)
   Genes: DS996843_1_22

17. galactitol:NAD+ 1-oxidoreductase (rxn15123_c0), EC 1.1.1.21
   H+ + NADH + alpha-D-Galactose <-> NAD + Dulcose  (cytosol)
   Genes: DS996843_1_22

18. galactitol:NADP+ 1-oxidoreductase (rxn15126_c0), EC 1.1.1.21
   H+ + NADPH + beta D-Galactose <-> NADP + Dulcose  (cytosol)
   Genes: DS996843_1_22

19. galactitol:NADP+ 1-oxidoreductase (rxn15127_c0), EC 1.1.1.21
   H+ + NADPH + alpha-D-Galactose <-> NADP + Dulcose  (cytosol)
   Genes: DS996843_1_22

20. xylitol:NADP+ oxidoreductase (rxn15189_c0), EC 1.1.1.21
   NADP + Xylitol <-> H+ + NADPH + alpha-D-Xylose  (cytosol)
   Genes: DS996843_1_22

21. xylitol:NADP+ oxidoreductase (rxn15190_c0), EC 1.1.1.21
   NADP + Xylitol <-> H+ + NADPH + beta-D-Xylose  (cytosol)
   Genes: DS996843_1_22

22. L-Arabitol:NAD+ 1-oxidoreductase (rxn15238_c0), EC 1.1.1.21
   NAD + L-Lyxitol <-> H+ + NADH + beta-L-Arabinose  (cytosol)
   Genes: DS996843_1_22

23. L-Arabitol:NADP+ 1-oxidoreductase (rxn15240_c0), EC 1.1.1.21
   NADP + L-Lyxitol <-> H+ + NADPH + beta-L-Arabinose  (cytosol)
   Genes: DS996843_1_22

24. L-Arabitol:NAD+ 1-oxidoreductase (rxn15239_c0), EC 1.1.1.21
   NAD + L-Lyxitol <-> H+ + NADH + alpha-L-Arabinose  (cytosol)
   Genes: DS996843_1_22

25. L-Arabitol:NADP+ 1-oxidoreductase (rxn15241_c0), EC 1.1.1.21
   NADP + L-Lyxitol <-> H+ + NADPH + alpha-L-Arabinose  (cytosol)
   Genes: DS996843_1_22

26. Propane-1,2-diol:NAD+ 1-oxidoreductase (rxn15345_c0), EC 1.1.1.21
   NADP + (2S)-propane-1,2-diol <-> H+ + NADPH + L-Lactaldehyde  (cytosol)
   Genes: DS996843_1_22

27. Propane-1,2-diol:NAD+ 1-oxidoreductase (rxn15346_c0), EC 1.1.1.21
   NADP + (R)-1,2-Propanediol <-> H+ + NADPH + D-Lactaldehyde  (cytosol)
   Genes: DS996843_1_22

Genes: DS996843_1_22, DS996846_1_111